AGORA2 Acinetobacter baumannii AB307 0294: Fatty acid synthesis
Organism: Acinetobacter baumannii AB307 0294
131 reactions and 27 genes.

reaction | equation | compartment | EC | gene rule | PMID
EAR10M11x: 10-methyl-trans-undec-2-enoyl-ACPNAD+ oxidoreductase (A-specific) | 10-methyl-trans-undec-2-enoyl-ACP + H+ + NADH => 10-methyl-undecanoyl-ACP + NAD+ | cytosol | 1.3.1.9 | ABBFA_RS14990 | -
3OAS10M11: 10-methyl-undecanoyl-ACPmalonyl-[acyl-carrier-protein] C-acyltransferase (decarboxylating) | 10-methyl-undecanoyl-ACP + H+ + Malonyl-[acyl-carrier protein] => 12-methyl-3-oxo-tridecanoyl-ACP + acyl carrier protein + CO2 | cytosol | 2.3.1.41 | ABBFA_RS11710 and unknown gene | -
3OAR12M13: 12-methyl-3-oxo-tridecanoyl-ACPNADP+ oxidoreductase | 12-methyl-3-oxo-tridecanoyl-ACP + H+ + NADPH <=> 12-methyl-3-hydroxy-tridecanoyl-ACP + NADP+ | cytosol | 1.1.1.100 | ABBFA_RS13845 or ABBFA_RS13100 or ABBFA_RS07915 or ABBFA_RS07010 or ABBFA_RS06070 or ABBFA_RS13165 | -
FAS140ACPrev: Fatty-acyl-ACP synthase (n-C14:0ACP), reversed | acyl carrier protein + CO2 + H2O + Myristoyl-ACP (n-C14:0ACP) + 2 NADP+ => Dodecanoyl-ACP (n-C12:0ACP) + 3 H+ + Malonyl-[acyl-carrier protein] + 2 NADPH | cytosol | - | - | -
3OAS140: 3-oxoacyl-[acyl-carrier-protein] synthase (n-C14:0) | Dodecanoyl-ACP (n-C12:0ACP) + H+ + Malonyl-[acyl-carrier protein] => 3-Oxotetradecanoyl-[acyl-carrier protein] + acyl carrier protein + CO2 | cytosol | 2.3.1.41 | (unknown gene and ABBFA_RS11710) or ABBFA_RS13630 | -
3OAR140: 3-oxoacyl-[acyl-carrier-protein] reductase (n-C14:0) | 3-Oxotetradecanoyl-[acyl-carrier protein] + H+ + NADPH <=> (R)-3-Hydroxytetradecanoyl-[acyl-carrier protein] + NADP+ | cytosol | 1.1.1.100 | ABBFA_RS13100 or ABBFA_RS13845 or ABBFA_RS07915 or ABBFA_RS07010 or ABBFA_RS06070 or ABBFA_RS13165 | -
3HAD140: 3-hydroxyacyl-[acyl-carrier-protein] dehydratase (n-C14:0) | (R)-3-Hydroxytetradecanoyl-[acyl-carrier protein] => H2O + trans-Tetradec-2-enoyl-[acyl-carrier protein] | cytosol | 4.2.1.59 | - | -
EAR140x: enoyl-[acyl-carrier-protein] reductase (NADH) (n-C14:0) | H+ + NADH + trans-Tetradec-2-enoyl-[acyl-carrier protein] => Myristoyl-ACP (n-C14:0ACP) + NAD+ | cytosol | 1.3.1.9 | ABBFA_RS14990 | -
3OAS160: 3-oxoacyl-[acyl-carrier-protein] synthase (n-C16:0) | H+ + Malonyl-[acyl-carrier protein] + Myristoyl-ACP (n-C14:0ACP) => 3-Oxohexadecanoyl-[acyl-carrier protein] + acyl carrier protein + CO2 | cytosol | 2.3.1.41 | (ABBFA_RS11710 and unknown gene) or ABBFA_RS13630 | -
3OAR160: 3-oxoacyl-[acyl-carrier-protein] reductase (n-C16:0) | 3-Oxohexadecanoyl-[acyl-carrier protein] + H+ + NADPH <=> R-3-hydroxypalmitoyl-[acyl-carrier protein] + NADP+ | cytosol | 1.1.1.100 | ABBFA_RS07915 or ABBFA_RS13845 or ABBFA_RS13100 or ABBFA_RS13165 or ABBFA_RS07010 or ABBFA_RS06070 | -
3OAS100: 3-oxoacyl-[acyl-carrier-protein] synthase (n-C10:0) | H+ + Malonyl-[acyl-carrier protein] + Octanoyl-ACP (n-C8:0ACP) => 3-Oxodecanoyl-[acyl-carrier protein] + acyl carrier protein + CO2 | cytosol | 2.3.1.41 | (unknown gene and ABBFA_RS11710) or ABBFA_RS13630 | -
3OAR100: 3-oxoacyl-[acyl-carrier-protein] reductase (n-C10:0) | 3-Oxodecanoyl-[acyl-carrier protein] + H+ + NADPH <=> (R)-3-Hydroxydecanoyl-[acyl-carrier protein] + NADP+ | cytosol | 1.1.1.100 | ABBFA_RS06070 or ABBFA_RS07010 or ABBFA_RS13165 or ABBFA_RS13845 or ABBFA_RS13100 or ABBFA_RS07915 | -
3HAD100: 3-hydroxyacyl-[acyl-carrier-protein] dehydratase (n-C10:0) | (R)-3-Hydroxydecanoyl-[acyl-carrier protein] => H2O + trans-Dec-2-enoyl-[acyl-carrier protein] | cytosol | 4.2.1.59 | - | -
EAR100x: enoyl-[acyl-carrier-protein] reductase (NADH) (n-C10:0) | H+ + NADH + trans-Dec-2-enoyl-[acyl-carrier protein] => Decanoyl-ACP (n-C10:0ACP) + NAD+ | cytosol | 1.3.1.9 | ABBFA_RS14990 | -
3OAS120: 3-oxoacyl-[acyl-carrier-protein] synthase (n-C12:0) | Decanoyl-ACP (n-C10:0ACP) + H+ + Malonyl-[acyl-carrier protein] => 3-Oxododecanoyl-[acyl-carrier protein] + acyl carrier protein + CO2 | cytosol | 2.3.1.41 | (ABBFA_RS11710 and unknown gene) or ABBFA_RS13630 | -
3OAR120: 3-oxoacyl-[acyl-carrier-protein] reductase (n-C12:0) | 3-Oxododecanoyl-[acyl-carrier protein] + H+ + NADPH <=> (R)-3-Hydroxydodecanoyl-[acyl-carrier protein] + NADP+ | cytosol | 1.1.1.100 | ABBFA_RS07915 or ABBFA_RS13845 or ABBFA_RS13100 or ABBFA_RS13165 or ABBFA_RS07010 or ABBFA_RS06070 | -
3HAD120: 3-hydroxyacyl-[acyl-carrier-protein] dehydratase (n-C12:0) | (R)-3-Hydroxydodecanoyl-[acyl-carrier protein] => H2O + trans-Dodec-2-enoyl-[acyl-carrier protein] | cytosol | 4.2.1.59 | - | -
EAR120x: enoyl-[acyl-carrier-protein] reductase (NADH) (n-C12:0) | H+ + NADH + trans-Dodec-2-enoyl-[acyl-carrier protein] => Dodecanoyl-ACP (n-C12:0ACP) + NAD+ | cytosol | 1.3.1.9 | ABBFA_RS14990 | -
3OAS10M12: 10-methyl-dodecanoyl-ACPmalonyl-[acyl-carrier-protein] C-acyltransferase (decarboxylating) | 10-methyl-dodecanoyl-ACP + H+ + Malonyl-[acyl-carrier protein] => 12-methyl-3-oxo-tetra-decanoyl-ACP + acyl carrier protein + CO2 | cytosol | 2.3.1.41 | ABBFA_RS11710 and unknown gene | -
3OAR12M14: 12-methyl-3-oxo-tetra-decanoyl-ACPNADP+ oxidoreductase | 12-methyl-3-oxo-tetra-decanoyl-ACP + H+ + NADPH <=> 12-methyl-3-hydroxy-tetra-decanoyl-ACP + NADP+ | cytosol | 1.1.1.100 | ABBFA_RS07915 or ABBFA_RS13100 or ABBFA_RS13845 or ABBFA_RS13165 or ABBFA_RS07010 or ABBFA_RS06070 | -
3HAD12M14: 12-methyl-3-hydroxy-tetra-decanoyl-ACP hydro-lyase | 12-methyl-3-hydroxy-tetra-decanoyl-ACP => 12-methyl-trans-tetra-dec-2-enoyl-ACP + H2O | cytosol | 4.2.1.59 | - | -
EAR12M14x: 12-methyl-trans-tetra-dec-2-enoyl-ACPNAD+ oxidoreductase (A-specific) | 12-methyl-trans-tetra-dec-2-enoyl-ACP + H+ + NADH => 12-methyl-tetra-decanoyl-ACP + NAD+ | cytosol | 1.3.1.9 | ABBFA_RS14990 | -
3OAS12M14: 12-methyl-tetra-decanoyl-ACPmalonyl-[acyl-carrier-protein] C-acyltransferase (decarboxylating) | 12-methyl-tetra-decanoyl-ACP + H+ + Malonyl-[acyl-carrier protein] => 14-methyl-3-oxo-hexa-decanoyl-ACP + acyl carrier protein + CO2 | cytosol | 2.3.1.41 | ABBFA_RS11710 and unknown gene | -
3OAR14M16: 14-methyl-3-oxo-hexa-decanoyl-ACPNADP+ oxidoreductase | 14-methyl-3-oxo-hexa-decanoyl-ACP + H+ + NADPH <=> 14-methyl-3-hydroxy-hexa-decanoyl-ACP + NADP+ | cytosol | 1.1.1.100 | ABBFA_RS06070 or ABBFA_RS07010 or ABBFA_RS13165 or ABBFA_RS13100 or ABBFA_RS13845 or ABBFA_RS07915 | -
3HAD14M16: 14-methyl-3-hydroxy-hexa-decanoyl-ACP hydro-lyase | 14-methyl-3-hydroxy-hexa-decanoyl-ACP => 14-methyl-trans-hexa-dec-2-enoyl-ACP + H2O | cytosol | 4.2.1.59 | - | -
EAR14M16x: 14-methyl-trans-hexa-dec-2-enoyl-ACPNAD+ oxidoreductase (A-specific) | 14-methyl-trans-hexa-dec-2-enoyl-ACP + H+ + NADH => 14-methyl-hexa-decanoyl-ACP + NAD+ | cytosol | 1.3.1.9 | ABBFA_RS14990 | -
3OAS11M12: 11-methyl-dodecanoyl-ACPmalonyl-[acyl-carrier-protein] C-acyltransferase (decarboxylating) | 11-methyl-dodecanoyl-ACP + H+ + Malonyl-[acyl-carrier protein] => 13-methyl-3-oxo-tetra-decanoyl-ACP + acyl carrier protein + CO2 | cytosol | 2.3.1.41 | unknown gene and ABBFA_RS11710 | -
3OAR13M14: 13-methyl-3-oxo-tetra-decanoyl-ACPNADP+ oxidoreductase | 13-methyl-3-oxo-tetra-decanoyl-ACP + H+ + NADPH <=> 13-methyl-3-hydroxy-tetra-decanoyl-ACP + NADP+ | cytosol | 1.1.1.100 | ABBFA_RS06070 or ABBFA_RS07010 or ABBFA_RS13165 or ABBFA_RS13100 or ABBFA_RS13845 or ABBFA_RS07915 | -
3HAD13M14: 13-methyl-3-hydroxy-tetra-decanoyl-ACP hydro-lyase | 13-methyl-3-hydroxy-tetra-decanoyl-ACP => 13-methyl-trans-tetra-dec-2-enoyl-ACP + H2O | cytosol | 4.2.1.59 | - | -
EAR13M14x: 13-methyl-trans-tetra-dec-2-enoyl-ACPNAD+ oxidoreductase (A-specific) | 13-methyl-trans-tetra-dec-2-enoyl-ACP + H+ + NADH => 13-methyl-tetra-decanoyl-ACP + NAD+ | cytosol | 1.3.1.9 | ABBFA_RS14990 | -
3OAS13M14: 13-methyl-tetra-decanoyl-ACPmalonyl-[acyl-carrier-protein] C-acyltransferase (decarboxylating) | 13-methyl-tetra-decanoyl-ACP + H+ + Malonyl-[acyl-carrier protein] => 15-methyl-3-oxo-hexa-decanoyl-ACP + acyl carrier protein + CO2 | cytosol | 2.3.1.41 | unknown gene and ABBFA_RS11710 | -
3OAR15M16: 15-methyl-3-oxo-hexa-decanoyl-ACPNADP+ oxidoreductase | 15-methyl-3-oxo-hexa-decanoyl-ACP + H+ + NADPH <=> 15-methyl-3-hydroxy-hexa-decanoyl-ACP + NADP+ | cytosol | 1.1.1.100 | ABBFA_RS13165 or ABBFA_RS06070 or ABBFA_RS07010 or ABBFA_RS07915 or ABBFA_RS13845 or ABBFA_RS13100 | -
3HAD15M16: 15-methyl-3-hydroxy-hexa-decanoyl-ACP hydro-lyase | 15-methyl-3-hydroxy-hexa-decanoyl-ACP => 15-methyl-trans-hexa-dec-2-enoyl-ACP + H2O | cytosol | 4.2.1.59 | - | -
EAR15M16x: 15-methyl-trans-hexa-dec-2-enoyl-ACPNAD+ oxidoreductase (A-specific) | 15-methyl-trans-hexa-dec-2-enoyl-ACP + H+ + NADH => 15-methyl-hexa-decanoyl-ACP + NAD+ | cytosol | 1.3.1.9 | ABBFA_RS14990 | -
3OAS12M13: 12-methyl-tridecanoyl-ACPmalonyl-[acyl-carrier-protein] C-acyltransferase (decarboxylating) | 12-methyl-tridecanoyl-ACP + H+ + Malonyl-[acyl-carrier protein] => 14-methyl-3-oxo-pentadecanoyl-ACP + acyl carrier protein + CO2 | cytosol | 2.3.1.41 | ABBFA_RS11710 and unknown gene | -
3OAR14M15: 14-methyl-3-oxo-pentadecanoyl-ACPNADP+ oxidoreductase | 14-methyl-3-oxo-pentadecanoyl-ACP + H+ + NADPH <=> 14-methyl-3-hydroxy-pentadecanoyl-ACP + NADP+ | cytosol | 1.1.1.100 | ABBFA_RS13100 or ABBFA_RS13845 or ABBFA_RS07915 or ABBFA_RS07010 or ABBFA_RS06070 or ABBFA_RS13165 | -
3OAS180: 3-oxoacyl-[acyl-carrier-protein] synthase (n-C18:0) | H+ + Malonyl-[acyl-carrier protein] + Palmitoyl-ACP (n-C16:0ACP) => 3-Oxooctadecanoyl-[acyl-carrier protein] + acyl carrier protein + CO2 | cytosol | 2.3.1.41 | ABBFA_RS11710 and unknown gene | -
3OAR180: 3-oxoacyl-[acyl-carrier-protein] reductase (n-C18:0) | 3-Oxooctadecanoyl-[acyl-carrier protein] + H+ + NADPH <=> (R)-3-Hydroxyoctadecanoyl-[acyl-carrier protein] + NADP+ | cytosol | 1.1.1.100 | ABBFA_RS13165 or ABBFA_RS07010 or ABBFA_RS06070 or ABBFA_RS07915 or ABBFA_RS13100 or ABBFA_RS13845 | -
3HAD180: 3-hydroxyacyl-[acyl-carrier-protein] dehydratase (n-C18:0) | (R)-3-Hydroxyoctadecanoyl-[acyl-carrier protein] => H2O + trans-octadec-2-enoyl-[acyl-carrier protein] | cytosol | 4.2.1.59 | - | -
EAR180x: enoyl-[acyl-carrier-protein] reductase (NADH) (n-C18:0) | H+ + NADH + trans-octadec-2-enoyl-[acyl-carrier protein] => NAD+ + Octadecanoyl-ACP (n-C18:0ACP) | cytosol | 1.3.1.9 | ABBFA_RS14990 | -
3OAS2M3: 2-methylpropionyl-ACPmalonyl-[acyl-carrier-protein] C-acyltransferase (decarboxylating) | 2-methylpropionyl-ACP,isobutyryl-ACP + H+ + Malonyl-[acyl-carrier protein] => 4-methyl-3-oxo-pentanoyl-ACP + acyl carrier protein + CO2 | cytosol | 2.3.1.41 | unknown gene and ABBFA_RS11710 | -
3OAR4M5: 4-methyl-3-oxo-pentanoyl-ACPNADP+ oxidoreductase | 4-methyl-3-oxo-pentanoyl-ACP + H+ + NADPH <=> 4-methyl-3-hydroxy-pentanoyl-ACP + NADP+ | cytosol | 1.1.1.100 | ABBFA_RS13165 or ABBFA_RS07010 or ABBFA_RS06070 or ABBFA_RS07915 or ABBFA_RS13845 or ABBFA_RS13100 | -
3OAS3M4: 3-methylbutanoyl-ACPmalonyl-[acyl-carrier-protein] C-acyltransferase (decarboxylating) | 3-methylbutanoyl-ACP,isovaleryl-ACP + H+ + Malonyl-[acyl-carrier protein] => 5-methyl-3-oxo-hexanoyl-ACP + acyl carrier protein + CO2 | cytosol | 2.3.1.41 | unknown gene and ABBFA_RS11710 | -
3OAR5M6: 5-methyl-3-oxo-hexanoyl-ACPNADP+ oxidoreductase | 5-methyl-3-oxo-hexanoyl-ACP + H+ + NADPH <=> 5-methyl-3-hydroxy-hexanoyl-ACP + NADP+ | cytosol | 1.1.1.100 | ABBFA_RS06070 or ABBFA_RS07010 or ABBFA_RS13165 or ABBFA_RS13845 or ABBFA_RS13100 or ABBFA_RS07915 | -
3HAD5M6: 5-methyl-3-hydroxy-hexanoyl-ACP hydro-lyase | 5-methyl-3-hydroxy-hexanoyl-ACP => 5-methyl-trans-hex-2-enoyl-ACP + H2O | cytosol | 4.2.1.59 | - | -
EAR5M6x: 5-methyl-trans-hex-2-enoyl-ACPNAD+ oxidoreductase (A-specific) | 5-methyl-trans-hex-2-enoyl-ACP + H+ + NADH => 5-methyl-hexanoyl-ACP + NAD+ | cytosol | 1.3.1.9 | ABBFA_RS14990 | -
3OAS5M6: 5-methyl-hexanoyl-ACPmalonyl-[acyl-carrier-protein] C-acyltransferase (decarboxylating) | 5-methyl-hexanoyl-ACP + H+ + Malonyl-[acyl-carrier protein] => 7-methyl-3-oxo-octanoyl-ACP + acyl carrier protein + CO2 | cytosol | 2.3.1.41 | unknown gene and ABBFA_RS11710 | -
3OAR7M8: 7-methyl-3-oxo-octanoyl-ACPNADP+ oxidoreductase | 7-methyl-3-oxo-octanoyl-ACP + H+ + NADPH <=> 7-methyl-3-hydroxy-octanoyl-ACP + NADP+ | cytosol | 1.1.1.100 | ABBFA_RS13165 or ABBFA_RS06070 or ABBFA_RS07010 or ABBFA_RS07915 or ABBFA_RS13845 or ABBFA_RS13100 | -
3HAD7M8: 7-methyl-3-hydroxy-octanoyl-ACP hydro-lyase | 7-methyl-3-hydroxy-octanoyl-ACP => 7-methyl-trans-oct-2-enoyl-ACP + H2O | cytosol | 4.2.1.59 | - | -
EAR7M8x: 7-methyl-trans-oct-2-enoyl-ACPNAD+ oxidoreductase (A-specific) | 7-methyl-trans-oct-2-enoyl-ACP + H+ + NADH => 7-methyl-octanoyl-ACP + NAD+ | cytosol | 1.3.1.9 | ABBFA_RS14990 | -
3OAS7M8: 7-methyl-octanoyl-ACPmalonyl-[acyl-carrier-protein] C-acyltransferase (decarboxylating) | 7-methyl-octanoyl-ACP + H+ + Malonyl-[acyl-carrier protein] => 9-methyl-3-oxo-decanoyl-ACP + acyl carrier protein + CO2 | cytosol | 2.3.1.41 | unknown gene and ABBFA_RS11710 | -
3OAR9M10: 9-methyl-3-oxo-decanoyl-ACPNADP+ oxidoreductase | 9-methyl-3-oxo-decanoyl-ACP + H+ + NADPH <=> 9-methyl-3-hydroxy-decanoyl-ACP + NADP+ | cytosol | 1.1.1.100 | ABBFA_RS13165 or ABBFA_RS07010 or ABBFA_RS06070 or ABBFA_RS07915 or ABBFA_RS13845 or ABBFA_RS13100 | -
3HAD9M10: 9-methyl-3-hydroxy-decanoyl-ACP hydro-lyase | 9-methyl-3-hydroxy-decanoyl-ACP => 9-methyl-trans-dec-2-enoyl-ACP + H2O | cytosol | 4.2.1.59 | - | -
EAR9M10x: 9-methyl-trans-dec-2-enoyl-ACPNAD+ oxidoreductase (A-specific) | 9-methyl-trans-dec-2-enoyl-ACP + H+ + NADH => 9-methyl-decanoyl-ACP + NAD+ | cytosol | 1.3.1.9 | ABBFA_RS14990 | -
3OAS9M10: 9-methyl-decanoyl-ACPmalonyl-[acyl-carrier-protein] C-acyltransferase (decarboxylating) | 9-methyl-decanoyl-ACP + H+ + Malonyl-[acyl-carrier protein] => 11-methyl-3-oxo-dodecanoyl-ACP + acyl carrier protein + CO2 | cytosol | 2.3.1.41 | ABBFA_RS11710 and unknown gene | -
3OAR11M12: 11-methyl-3-oxo-dodecanoyl-ACPNADP+ oxidoreductase | 11-methyl-3-oxo-dodecanoyl-ACP + H+ + NADPH <=> 11-methyl-3-hydroxy-dodecanoyl-ACP + NADP+ | cytosol | 1.1.1.100 | ABBFA_RS06070 or ABBFA_RS07010 or ABBFA_RS13165 or ABBFA_RS13100 or ABBFA_RS13845 or ABBFA_RS07915 | -
3HAD11M12: 11-methyl-3-hydroxy-dodecanoyl-ACP hydro-lyase | 11-methyl-3-hydroxy-dodecanoyl-ACP => 11-methyl-trans-dodec-2-enoyl-ACP + H2O | cytosol | 4.2.1.59 | - | -
EAR11M12x: 11-methyl-trans-dodec-2-enoyl-ACPNAD+ oxidoreductase (A-specific) | 11-methyl-trans-dodec-2-enoyl-ACP + H+ + NADH => 11-methyl-dodecanoyl-ACP + NAD+ | cytosol | 1.3.1.9 | ABBFA_RS14990 | -
3OAS4M3O6: 4-methyl-3-oxo-hexanoyl-ACPmalonyl-[acyl-carrier-protein] C-acyltransferase (decarboxylating) | 2-methylbutanoyl-ACP,2-methylbutyryl-ACP + H+ + Malonyl-[acyl-carrier protein] => 4-methyl-3-oxo-hexanoyl-ACP + acyl carrier protein + CO2 | cytosol | 2.3.1.41 | unknown gene and ABBFA_RS11710 | -
3OAR4M6: 4-methyl-3-oxo-hexanoyl-ACPNADP+ oxidoreductase | 4-methyl-3-oxo-hexanoyl-ACP + H+ + NADPH <=> 4-methyl-3-hydroxy-hexanoyl-ACP + NADP+ | cytosol | 1.1.1.100 | ABBFA_RS07010 or ABBFA_RS06070 or ABBFA_RS13165 or ABBFA_RS13100 or ABBFA_RS13845 or ABBFA_RS07915 | -
3HAD4M6: 4-methyl-3-hydroxy-hexanoyl-ACP hydro-lyase | 4-methyl-3-hydroxy-hexanoyl-ACP => 4-methyl-trans-hex-2-enoyl-ACP + H2O | cytosol | 4.2.1.59 | - | -
EAR4M6x: 4-methyl-trans-hex-2-enoyl-ACPNAD+ oxidoreductase (A-specific) | 4-methyl-trans-hex-2-enoyl-ACP + H+ + NADH => 4-methyl-hexanoyl-ACP + NAD+ | cytosol | 1.3.1.9 | ABBFA_RS14990 | -
3OAS4M6: 4-methyl-hexanoyl-ACPmalonyl-[acyl-carrier-protein] C-acyltransferase (decarboxylating) | 4-methyl-hexanoyl-ACP + H+ + Malonyl-[acyl-carrier protein] => 6-methyl-3-oxo-octanoyl-ACP + acyl carrier protein + CO2 | cytosol | 2.3.1.41 | unknown gene and ABBFA_RS11710 | -
3OAR6M8: 6-methyl-3-oxo-octanoyl-ACPNADP+ oxidoreductase | 6-methyl-3-oxo-octanoyl-ACP + H+ + NADPH <=> 6-methyl-3-hydroxy-octanoyl-ACP + NADP+ | cytosol | 1.1.1.100 | ABBFA_RS07010 or ABBFA_RS06070 or ABBFA_RS13165 or ABBFA_RS13845 or ABBFA_RS13100 or ABBFA_RS07915 | -
3HAD6M8: 6-methyl-3-hydroxy-octanoyl-ACP hydro-lyase | 6-methyl-3-hydroxy-octanoyl-ACP => 6-methyl-trans-oct-2-enoyl-ACP + H2O | cytosol | 4.2.1.59 | - | -
EAR6M8x: 6-methyl-trans-oct-2-enoyl-ACPNAD+ oxidoreductase (A-specific) | 6-methyl-trans-oct-2-enoyl-ACP + H+ + NADH => 6-methyl-octanoyl-ACP + NAD+ | cytosol | 1.3.1.9 | ABBFA_RS14990 | -
3OAS6M8: 6-methyl-octanoyl-ACPmalonyl-[acyl-carrier-protein] C-acyltransferase (decarboxylating) | 6-methyl-octanoyl-ACP + H+ + Malonyl-[acyl-carrier protein] => 8-methyl-3-oxo-decanoyl-ACP + acyl carrier protein + CO2 | cytosol | 2.3.1.41 | ABBFA_RS11710 and unknown gene | -
3OAR8M10: 8-methyl-3-oxo-decanoyl-ACPNADP+ oxidoreductase | 8-methyl-3-oxo-decanoyl-ACP + H+ + NADPH <=> 8-methyl-3-hydroxy-decanoyl-ACP + NADP+ | cytosol | 1.1.1.100 | ABBFA_RS07915 or ABBFA_RS13845 or ABBFA_RS13100 or ABBFA_RS13165 or ABBFA_RS06070 or ABBFA_RS07010 | -
3HAD8M10: 8-methyl-3-hydroxy-decanoyl-ACP hydro-lyase | 8-methyl-3-hydroxy-decanoyl-ACP => 8-methyl-trans-dec-2-enoyl-ACP + H2O | cytosol | 4.2.1.59 | - | -
EAR8M10x: 8-methyl-trans-dec-2-enoyl-ACPNAD+ oxidoreductase (A-specific) | 8-methyl-trans-dec-2-enoyl-ACP + H+ + NADH => 8-methyl-decanoyl-ACP + NAD+ | cytosol | 1.3.1.9 | ABBFA_RS14990 | -
3OAS8M10: 8-methyl-decanoyl-ACPmalonyl-[acyl-carrier-protein] C-acyltransferase (decarboxylating) | 8-methyl-decanoyl-ACP + H+ + Malonyl-[acyl-carrier protein] => 10-methyl-3-oxo-dodecanoyl-ACP + acyl carrier protein + CO2 | cytosol | 2.3.1.41 | ABBFA_RS11710 and unknown gene | -
3OAR10M12: 10-methyl-3-oxo-dodecanoyl-ACPNADP+ oxidoreductase | 10-methyl-3-oxo-dodecanoyl-ACP + H+ + NADPH <=> 10-methyl-3-hydroxy-dodecanoyl-ACP + NADP+ | cytosol | 1.1.1.100 | ABBFA_RS13845 or ABBFA_RS13100 or ABBFA_RS07915 or ABBFA_RS07010 or ABBFA_RS06070 or ABBFA_RS13165 | -
3HAD10M12: 10-methyl-3-hydroxy-dodecanoyl-ACP hydro-lyase | 10-methyl-3-hydroxy-dodecanoyl-ACP => 10-methyl-trans-dodec-2-enoyl-ACP + H2O | cytosol | 4.2.1.59 | - | -
EAR10M12x: 10-methyl-trans-dodec-2-enoyl-ACPNAD+ oxidoreductase (A-specific) | 10-methyl-trans-dodec-2-enoyl-ACP + H+ + NADH => 10-methyl-dodecanoyl-ACP + NAD+ | cytosol | 1.3.1.9 | ABBFA_RS14990 | -
3OAS4M5: 4-methyl-pentanoyl-ACPmalonyl-[acyl-carrier-protein] C-acyltransferase (decarboxylating) | 4-methyl-pentanoyl-ACP + H+ + Malonyl-[acyl-carrier protein] => 6-methyl-3-oxo-heptanoyl-ACP + acyl carrier protein + CO2 | cytosol | 2.3.1.41 | unknown gene and ABBFA_RS11710 | -
3OAR6M7: 6-methyl-3-oxo-heptanoyl-ACPNADP+ oxidoreductase | 6-methyl-3-oxo-heptanoyl-ACP + H+ + NADPH <=> 6-methyl-3-hydroxy-heptanoyl-ACP + NADP+ | cytosol | 1.1.1.100 | ABBFA_RS13165 or ABBFA_RS06070 or ABBFA_RS07010 or ABBFA_RS07915 or ABBFA_RS13100 or ABBFA_RS13845 | -
3OAS60: 3-oxoacyl-[acyl-carrier-protein] synthase (n-C6:0) | Butyryl-ACP (n-C4:0ACP) + H+ + Malonyl-[acyl-carrier protein] => 3-Oxohexanoyl-[acyl-carrier protein] + acyl carrier protein + CO2 | cytosol | 2.3.1.41 | (unknown gene and ABBFA_RS11710) or ABBFA_RS13630 | -
3OAR60: 3-oxoacyl-[acyl-carrier-protein] reductase (n-C6:0) | 3-Oxohexanoyl-[acyl-carrier protein] + H+ + NADPH <=> (R)-3-Hydroxyhexanoyl-[acyl-carrier protein] + NADP+ | cytosol | 1.1.1.100 | ABBFA_RS06070 or ABBFA_RS07010 or ABBFA_RS13165 or ABBFA_RS13100 or ABBFA_RS13845 or ABBFA_RS07915 | -
3HAD60: 3-hydroxyacyl-[acyl-carrier-protein] dehydratase (n-C6:0) | (R)-3-Hydroxyhexanoyl-[acyl-carrier protein] => H2O + trans-Hex-2-enoyl-[acyl-carrier protein] | cytosol | 4.2.1.59 | - | -
EAR60x: enoyl-[acyl-carrier-protein] reductase (NADH) (n-C6:0) | H+ + NADH + trans-Hex-2-enoyl-[acyl-carrier protein] => Hexanoyl-ACP (n-C6:0ACP) + NAD+ | cytosol | 1.3.1.9 | ABBFA_RS14990 | -
3OAS80: 3-oxoacyl-[acyl-carrier-protein] synthase (n-C8:0) | H+ + Hexanoyl-ACP (n-C6:0ACP) + Malonyl-[acyl-carrier protein] => 3-Oxooctanoyl-[acyl-carrier protein] + acyl carrier protein + CO2 | cytosol | 2.3.1.41 | (ABBFA_RS11710 and unknown gene) or ABBFA_RS13630 | -
3OAR80: 3-oxoacyl-[acyl-carrier-protein] reductase (n-C8:0) | 3-Oxooctanoyl-[acyl-carrier protein] + H+ + NADPH <=> (R)-3-Hydroxyoctanoyl-[acyl-carrier protein] + NADP+ | cytosol | 1.1.1.100 | ABBFA_RS07010 or ABBFA_RS06070 or ABBFA_RS13165 or ABBFA_RS13100 or ABBFA_RS13845 or ABBFA_RS07915 | -
3HAD80: 3-hydroxyacyl-[acyl-carrier-protein] dehydratase (n-C8:0) | (R)-3-Hydroxyoctanoyl-[acyl-carrier protein] => H2O + trans-Oct-2-enoyl-[acyl-carrier protein] | cytosol | 4.2.1.59 | - | -
EAR80x: enoyl-[acyl-carrier-protein] reductase (NADH) (n-C8:0) | H+ + NADH + trans-Oct-2-enoyl-[acyl-carrier protein] => NAD+ + Octanoyl-ACP (n-C8:0ACP) | cytosol | 1.3.1.9 | ABBFA_RS14990 | -
3OAS6M7: 6-methyl-heptanoyl-ACPmalonyl-[acyl-carrier-protein] C-acyltransferase (decarboxylating) | 6-methyl-heptanoyl-ACP + H+ + Malonyl-[acyl-carrier protein] => 8-methyl-3-oxo-nonanoyl-ACP + acyl carrier protein + CO2 | cytosol | 2.3.1.41 | ABBFA_RS11710 and unknown gene | -
3OAR8M9: 8-methyl-3-oxo-nonanoyl-ACPNADP+ oxidoreductase | 8-methyl-3-oxo-nonanoyl-ACP + H+ + NADPH <=> 8-methyl-3-hydroxy-nonanoyl-ACP + NADP+ | cytosol | 1.1.1.100 | ABBFA_RS07010 or ABBFA_RS06070 or ABBFA_RS13165 or ABBFA_RS13100 or ABBFA_RS13845 or ABBFA_RS07915 | -
3OAS8M9: 8-methyl-nonanoyl-ACPmalonyl-[acyl-carrier-protein] C-acyltransferase (decarboxylating) | 8-methyl-nonanoyl-ACP + H+ + Malonyl-[acyl-carrier protein] => 10-methyl-3-oxo-undecanoyl-ACP + acyl carrier protein + CO2 | cytosol | 2.3.1.41 | unknown gene and ABBFA_RS11710 | -
3OAR10M11: 10-methyl-3-oxo-undecanoyl-ACPNADP+ oxidoreductase | 10-methyl-3-oxo-undecanoyl-ACP + H+ + NADPH <=> 10-methyl-3-hydroxy-undecanoyl-ACP + NADP+ | cytosol | 1.1.1.100 | ABBFA_RS13165 or ABBFA_RS07010 or ABBFA_RS06070 or ABBFA_RS07915 or ABBFA_RS13100 or ABBFA_RS13845 | -
KAS14: beta-ketoacyl-ACP synthase | Acetyl-ACP + H+ + Malonyl-[acyl-carrier protein] => acyl carrier protein + Acetoacetyl-ACP + CO2 | cytosol | 2.3.1.41 | (unknown gene and ABBFA_RS11710) or ABBFA_RS13630 | -
3OAR40: 3-oxoacyl-[acyl-carrier-protein] reductase (n-C4:0) | Acetoacetyl-ACP + H+ + NADPH <=> (3R)-3-Hydroxyacyl-[acyl-carrier protein] + NADP+ | cytosol | 1.1.1.100 | ABBFA_RS13845 or ABBFA_RS13100 or ABBFA_RS07915 or ABBFA_RS07010 or ABBFA_RS06070 or ABBFA_RS13165 | -
3HAD40: 3-hydroxyacyl-[acyl-carrier-protein] dehydratase (n-C4:0) | (3R)-3-Hydroxyacyl-[acyl-carrier protein] => But-2-enoyl-[acyl-carrier protein] + H2O | cytosol | 4.2.1.59 | - | -
EAR40x: enoyl-[acyl-carrier-protein] reductase (NADH) (n-C4:0) | But-2-enoyl-[acyl-carrier protein] + H+ + NADH => Butyryl-ACP (n-C4:0ACP) + NAD+ | cytosol | 1.3.1.9 | ABBFA_RS14990 | -
EAR12M13x: 12-methyl-trans-tridec-2-enoyl-ACPNAD+ oxidoreductase (A-specific) | 12-methyl-trans-tridec-2-enoyl-ACP + H+ + NADH => 12-methyl-tridecanoyl-ACP + NAD+ | cytosol | 1.3.1.9 | ABBFA_RS14990 | -
EAR14M15x: 14-methyl-trans-pentadec-2-enoyl-ACPNAD+ oxidoreductase (A-specific) | 14-methyl-trans-pentadec-2-enoyl-ACP + H+ + NADH => 14-methyl-pentadecanoyl-ACP + NAD+ | cytosol | 1.3.1.9 | ABBFA_RS14990 | -
EAR160x: enoyl-[acyl-carrier-protein] reductase (NADH) (n-C16:0) | H+ + NADH + trans-Hexadec-2-enoyl-[acyl-carrier protein] => NAD+ + Palmitoyl-ACP (n-C16:0ACP) | cytosol | 1.3.1.9 | ABBFA_RS14990 | -
EAR4M5x: 4-methyl-trans-pent-2-enoyl-ACPNAD+ oxidoreductase (A-specific) | 4-methyl-trans-pent-2-enoyl-ACP + H+ + NADH => 4-methyl-pentanoyl-ACP + NAD+ | cytosol | 1.3.1.9 | ABBFA_RS14990 | -
EAR6M7x: 6-methyl-trans-hept-2-enoyl-ACPNAD+ oxidoreductase (A-specific) | 6-methyl-trans-hept-2-enoyl-ACP + H+ + NADH => 6-methyl-heptanoyl-ACP + NAD+ | cytosol | 1.3.1.9 | ABBFA_RS14990 | -
EAR8M9x: 8-methyl-trans-non-2-enoyl-ACPNAD+ oxidoreductase (A-specific) | 8-methyl-trans-non-2-enoyl-ACP + H+ + NADH => 8-methyl-nonanoyl-ACP + NAD+ | cytosol | 1.3.1.9 | ABBFA_RS14990 | -
ECOAH12: 3-hydroxyacyl-CoA dehydratase (3-hydroxyisobutyryl-CoA) | 2-Methylprop-2-enoyl-CoA + H2O => (S)-3-Hydroxyisobutyryl-CoA | cytosol | 4.2.1.17 | ABBFA_RS14820 or ABBFA_RS04495 or ABBFA_RS16935 or ABBFA_RS13230 or ABBFA_RS16025 or ABBFA_RS10580 | -
ECOAH9: 2-Methylprop-2-enoyl-CoA (2-Methylbut-2-enoyl-CoA) | 2-methylcrotonoyl-CoA(4-) + H2O <=> (2S,3S)-3-hydroxy-2-methylbutanoyl-CoA(4-) | cytosol | 4.2.1.17 | ABBFA_RS16025 or ABBFA_RS16935 or ABBFA_RS13230 or ABBFA_RS04495 or ABBFA_RS14820 or ABBFA_RS10580 | -
HACD9: 3-hydroxyacyl-CoA dehydrogenase (2-Methylacetoacetyl-CoA) | (2S,3S)-3-hydroxy-2-methylbutanoyl-CoA(4-) + NAD+ <=> 2-methylacetoacetyl-CoA(4-) + H+ + NADH | cytosol | 1.1.1.35 | unknown gene and (ABBFA_RS10555 or ABBFA_RS16025 or ABBFA_RS06530 or ABBFA_RS11255) | -
FACOAL140i: Fatty-Acid- Coenzyme A Ligase (Tetradecanoate) | ATP + CoA + tetradecanoate (n-C14:0) => AMP + Diphosphate + Tetradecanoyl-CoA (n-C14:0CoA) | cytosol | 6.2.1.3 | ABBFA_RS16495 or ABBFA_RS15560 or ABBFA_RS10455 | -
FACOAL160i: C160 Fatty Acid Activation | ATP + CoA + Hexadecanoate (n-C16:0) => AMP + Palmitoyl-CoA (n-C16:0CoA) + Diphosphate | cytosol | 6.2.1.3 | ABBFA_RS16495 or ABBFA_RS10455 or ABBFA_RS15560 | -
FACOAL161: Fatty-Acid- Coenzyme A Ligase (Hexadecenoate) | ATP + CoA + Hexadecenoate (n-C16:1) <=> AMP + Hexadecenoyl-CoA (n-C16:1CoA) + Diphosphate | cytosol | - | ABBFA_RS16495 or ABBFA_RS10455 or ABBFA_RS15560 | -
FACOAL180i: C180 Fatty Acid Activation | ATP + CoA + octadecanoate (n-C18:0) => AMP + Diphosphate + Stearoyl-CoA (n-C18:0CoA) | cytosol | 6.2.1.3 | ABBFA_RS15560 or ABBFA_RS10455 or ABBFA_RS16495 | -
FACOAL181i: C181 Fatty Acid Activation | ATP + CoA + octadecenoate (n-C18:1) => AMP + Octadecenoyl-CoA (n-C18:1CoA) + Diphosphate | cytosol | 6.2.1.3 | ABBFA_RS15560 or ABBFA_RS10455 or ABBFA_RS16495 | -
FACOALAI15: fatty-acid--CoA ligase (ANTEISO15) | ATP + CoA + Fatty acid (Anteiso-C15:0) <=> fa4coa,Anteiso-C15:0 CoA Anteisopentadecanoyl-CoA + AMP + Diphosphate | cytosol | 6.2.1.3 | ABBFA_RS10455 or ABBFA_RS15560 or ABBFA_RS16495 | -
FACOALAI17: fatty-acid--CoA ligase (ANTEISO17) | ATP + CoA + Fatty acid (Anteiso-C17:0) <=> fa12coa,Anteiso-C17:0 CoA Anteisoheptadecanoyl-CoA + AMP + Diphosphate | cytosol | 6.2.1.3 | ABBFA_RS10455 or ABBFA_RS15560 or ABBFA_RS16495 | -
FACOALI14: fatty-acid--CoA ligase (ISO14) | ATP + CoA + Fatty acid (Iso-C14:0) <=> AMP + fa1coa,Iso-C14:0 CoA Isotetradecanoyl-CoA + Diphosphate | cytosol | 6.2.1.3 | ABBFA_RS15560 or ABBFA_RS10455 or ABBFA_RS16495 | -
FACOALI15: fatty-acid--CoA ligase (ISO15) | ATP + CoA + Fatty acid (Iso-C15:0) <=> AMP + fa3coa,Iso-C15:0 CoA Isopentadecanoyl-CoA + Diphosphate | cytosol | 6.2.1.3 | ABBFA_RS16495 or ABBFA_RS15560 or ABBFA_RS10455 | -
FACOALI16: fatty-acid--CoA ligase (ISO16) | ATP + CoA + Fatty acid (iso-C16:0) <=> AMP + fa6coa,Iso-C16:0 CoA Isohexadecanoyl-CoA + Diphosphate | cytosol | 6.2.1.3 | ABBFA_RS16495 or ABBFA_RS15560 or ABBFA_RS10455 | -
FACOALI17: fatty-acid--CoA ligase (ISO17) | ATP + CoA + Fatty acid (Iso-C17:0) <=> AMP + fa11coa, Iso-C17:0 CoA Isoheptadecanoyl-CoA + Diphosphate | cytosol | 6.2.1.3 | ABBFA_RS16495 or ABBFA_RS15560 or ABBFA_RS10455 | -
HACD1: 3-hydroxyacyl-CoA dehydrogenase (acetoacetyl-CoA) | Acetoacetyl-CoA + H+ + NADH <=> (S)-3-hydroxybutanoyl-CoA(4-) + NAD+ | cytosol | 1.1.1.35 | (ABBFA_RS11255 or ABBFA_RS06530 or ABBFA_RS16025 or ABBFA_RS10555) and unknown gene | -
ECOAH1: 3-hydroxyacyl-CoA dehydratase (3-hydroxybutanoyl-CoA) | (S)-3-hydroxybutanoyl-CoA(4-) <=> crotonoyl-CoA(4-) + H2O | cytosol | 4.2.1.17 | ABBFA_RS14820 or ABBFA_RS04495 or ABBFA_RS16025 or ABBFA_RS16935 or ABBFA_RS13230 or ABBFA_RS10580 | -
HACD2: 3-hydroxyacyl-CoA dehydrogenase (3-oxohexanoyl-CoA) | 3-Oxohexanoyl-CoA + H+ + NADH <=> (S)-3-Hydroxyhexanoyl-CoA + NAD+ | cytosol | 1.1.1.35 | (ABBFA_RS16025 or ABBFA_RS11255 or ABBFA_RS06530 or ABBFA_RS10555) and unknown gene | -
HACD3: 3-hydroxyacyl-CoA dehydrogenase (3-oxooctanoyl-CoA) | 3-Oxooctanoyl-CoA + H+ + NADH <=> (S)-3-Hydroxyoctanoyl-CoA + NAD+ | cytosol | 1.1.1.35 | (ABBFA_RS10555 or ABBFA_RS06530 or ABBFA_RS11255 or ABBFA_RS16025) and unknown gene | -
ECOAH3: 3-hydroxyacyl-CoA dehydratase (3-hydroxyoctanoyl-CoA) | (S)-3-Hydroxyoctanoyl-CoA <=> H2O + trans-Oct-2-enoyl-CoA | cytosol | 4.2.1.17 | ABBFA_RS04495 or ABBFA_RS14820 or ABBFA_RS16025 or ABBFA_RS16935 or ABBFA_RS13230 or ABBFA_RS10580 | -
ACOAD3rev: acyl-CoA dehydrogenase (octanoyl-CoA), reversed | H+ + NADH + trans-Oct-2-enoyl-CoA => NAD+ + Octanoyl-CoA (n-C8:0CoA) | cytosol | 1.3.8.7, 1.3.8.8 | ABBFA_RS02315 or ABBFA_RS05770 or ABBFA_RS16900 or ABBFA_RS07850 or ABBFA_RS05495 or ABBFA_RS02545 | -
HACD4: 3-hydroxyacyl-CoA dehydrogenase (3-oxodecanoyl-CoA) | 3-Oxodecanoyl-CoA + H+ + NADH <=> (S)-3-Hydroxydecanoyl-CoA + NAD+ | cytosol | 1.1.1.35 | (ABBFA_RS11255 or ABBFA_RS06530 or ABBFA_RS16025 or ABBFA_RS10555) and unknown gene | -
ECOAH4: 3-hydroxyacyl-CoA dehydratase (3-hydroxydecanoyl-CoA) | (S)-3-Hydroxydecanoyl-CoA <=> trans-Dec-2-enoyl-CoA + H2O | cytosol | 4.2.1.17 | ABBFA_RS16935 or ABBFA_RS13230 or ABBFA_RS16025 or ABBFA_RS14820 or ABBFA_RS04495 or ABBFA_RS10580 | -
ACOAD4rev: acyl-CoA dehydrogenase (decanoyl-CoA), reversed | trans-Dec-2-enoyl-CoA + H+ + NADH => Decanoyl-CoA (n-C10:0CoA) + NAD+ | cytosol | 1.3.8.7, 1.3.8.8 | ABBFA_RS16900 or ABBFA_RS07850 or ABBFA_RS05495 or ABBFA_RS02545 or ABBFA_RS02315 or ABBFA_RS05770 | -
HACD5: 3-hydroxyacyl-CoA dehydrogenase (3-oxododecanoyl-CoA) | 3-Oxododecanoyl-CoA + H+ + NADH <=> (S)-3-Hydroxydodecanoyl-CoA + NAD+ | cytosol | 1.1.1.35 | unknown gene and (ABBFA_RS10555 or ABBFA_RS11255 or ABBFA_RS06530 or ABBFA_RS16025) | -
ECOAH5: 3-hydroxyacyl-CoA dehydratase (3-hydroxydodecanoyl-CoA) | (S)-3-Hydroxydodecanoyl-CoA <=> trans-Dodec-2-enoyl-CoA + H2O | cytosol | 4.2.1.17 | ABBFA_RS10580 or ABBFA_RS14820 or ABBFA_RS04495 or ABBFA_RS16935 or ABBFA_RS16025 or ABBFA_RS13230 | -
ACOAD5rev: acyl-CoA dehydrogenase (dodecanoyl-CoA), reversed | trans-Dodec-2-enoyl-CoA + H+ + NADH => Dodecanoyl-CoA (n-C12:0CoA) + NAD+ | cytosol | 1.3.8.7, 1.3.8.8 | ABBFA_RS07850 or ABBFA_RS16900 or ABBFA_RS02545 or ABBFA_RS05495 or ABBFA_RS02315 or ABBFA_RS05770 | -
HACD6: 3-hydroxyacyl-CoA dehydrogenase (3-oxotetradecanoyl-CoA) | 3-Oxotetradecanoyl-CoA + H+ + NADH <=> (S)-3-Hydroxytetradecanoyl-CoA + NAD+ | cytosol | 1.1.1.35 | unknown gene and (ABBFA_RS16025 or ABBFA_RS06530 or ABBFA_RS11255 or ABBFA_RS10555) | -
ECOAH6: 3-hydroxyacyl-CoA dehydratase (3-hydroxytetradecanoyl-CoA) | (S)-3-Hydroxytetradecanoyl-CoA <=> H2O + trans-Tetradec-2-enoyl-CoA | cytosol | 4.2.1.17 | ABBFA_RS10580 or ABBFA_RS04495 or ABBFA_RS14820 or ABBFA_RS13230 or ABBFA_RS16935 or ABBFA_RS16025 | -
ACOAD6rev: acyl-CoA dehydrogenase (tetradecanoyl-CoA), reversed | H+ + NADH + trans-Tetradec-2-enoyl-CoA => NAD+ + Tetradecanoyl-CoA (n-C14:0CoA) | cytosol | 1.3.8.7, 1.3.8.8 | ABBFA_RS05495 or ABBFA_RS02545 or ABBFA_RS16900 or ABBFA_RS07850 or ABBFA_RS05770 or ABBFA_RS02315 | -
HACD7: 3-hydroxyacyl-CoA dehydrogenase (3-oxohexadecanoyl-CoA) | 3-oxopalmitoyl-CoA(4-) + H+ + NADH <=> (S)-3-Hydroxyhexadecanoyl-CoA + NAD+ | cytosol | 1.1.1.35 | (ABBFA_RS11255 or ABBFA_RS06530 or ABBFA_RS16025 or ABBFA_RS10555) and unknown gene | -
ECOAH7: 3-hydroxyacyl-CoA dehydratase (3-hydroxyhexadecanoyl-CoA) | (S)-3-Hydroxyhexadecanoyl-CoA <=> H2O + trans-Hexadec-2-enoyl-CoA | cytosol | 4.2.1.17 | ABBFA_RS16935 or ABBFA_RS13230 or ABBFA_RS16025 or ABBFA_RS14820 or ABBFA_RS04495 or ABBFA_RS10580 | -
ACOAD7i: acyl-CoA dehydrogenase (hexadecanoyl-CoA), irreversible | H+ + trans-Hexadec-2-enoyl-CoA + NADH => NAD+ + Palmitoyl-CoA (n-C16:0CoA) | cytosol | 1.3.8.7, 1.3.8.8 | ABBFA_RS05770 or ABBFA_RS02315 or ABBFA_RS02545 or ABBFA_RS05495 or ABBFA_RS07850 or ABBFA_RS16900 | -
HADPCOADH3: 3-hydroxyadipyl-CoA dehydrogenase (NADH) | (3S)-3-Hydroxyadipyl-CoA + NAD+ => H+ + NADH + 3-Oxoadipyl-CoA | cytosol | 1.1.1.35 | unknown gene and (ABBFA_RS16025 or ABBFA_RS06530 or ABBFA_RS11255 or ABBFA_RS10555) | -

Genes: ABBFA_RS06070, ABBFA_RS07010, ABBFA_RS13165, ABBFA_RS13845, ABBFA_RS13100, ABBFA_RS07915, ABBFA_RS11710, ABBFA_RS13630, ABBFA_RS02315, ABBFA_RS05770, ABBFA_RS16900, ABBFA_RS07850, ABBFA_RS05495, ABBFA_RS02545, ABBFA_RS14990, ABBFA_RS14820, ABBFA_RS04495, ABBFA_RS16025, ABBFA_RS16935, ABBFA_RS13230, ABBFA_RS10580, ABBFA_RS16495, ABBFA_RS15560, ABBFA_RS10455, ABBFA_RS11255, ABBFA_RS06530, ABBFA_RS10555